A KEGG organism pathway
Organism: Pelecanus crispus (Dalmatian pelican) (Eukaryotes > Animals > Birds > other Neoaves)
Projected from a reference pathway through KEGG orthologs, so not all of it need apply to this organism.

## Reaction sequence 1
Step 1: IMP => N6-(1,2-Dicarboxyethyl)-AMP. GTP + IMP + L-Aspartate <=> GDP + Orthophosphate + N6-(1,2-Dicarboxyethyl)-AMP (R01135, EC 6.3.4.4). Catalysed by adenylosuccinate synthase: ADSS2 (104024863), ADSS1 (104032829).
Step 2: N6-(1,2-Dicarboxyethyl)-AMP => AMP. N6-(1,2-Dicarboxyethyl)-AMP <=> Fumarate + AMP (R01083, EC 4.3.2.2). Catalysed by adenylosuccinate lyase: ADSL (104028220).
Step 3: AMP => ADP. ATP + AMP <=> 2 ADP (R00127, EC 2.7.4.3). Catalysed by adenylate kinase: AK8 (104023871), AK4 (104026171), AK1 (104028484), AK5 (104030701), AK2 (104031725); adenylate kinase: AK6 (104024437); adenylate/nucleoside-diphosphate kinase: AK9 (104036851). Alternatively: Nucleoside triphosphate + AMP <=> NDP + ADP (R00333, EC 2.7.4.10). Catalysed by nucleoside-triphosphate--adenylate kinase: AK3 (104032790).
Step 4: ADP => ATP. ATP + NDP <=> ADP + Nucleoside triphosphate (R00331, EC 2.7.4.6). Catalysed by nucleoside-diphosphate kinase: 104024301, 104025919, NME6 (104026267), 104033984, NME7 (104038603); adenylate/nucleoside-diphosphate kinase: AK9.

## Reaction sequence 2
Step 1: UMP <=> UDP. ATP + UMP <=> ADP + UDP (R00158, EC 2.7.4.14). Catalysed by UMP-CMP kinase: CMPK1 (104030914); UMP-CMP kinase 2, mitochondrial: CMPK2 (104027548).
Step 2: UDP <=> UTP. ATP + UDP <=> ADP + UTP (R00156, EC 2.7.4.6). Catalysed by nucleoside-diphosphate kinase: 104024301, 104025919, NME6, 104033984, NME7; adenylate/nucleoside-diphosphate kinase: AK9.
Step 3: UTP => CTP. ATP + UTP + Ammonia <=> ADP + Orthophosphate + CTP (R00571, EC 6.3.4.2). Catalysed by CTP synthase: CTPS2 (104029301), CTPS1 (104038104). Alternatively: ATP + UTP + L-Glutamine + H2O <=> ADP + Orthophosphate + CTP + L-Glutamate (R00573, EC 6.3.4.2). Catalysed by CTP synthase: CTPS2, CTPS1.
Step 4: CTP <=> CDP. ATP + CDP <=> ADP + CTP (R00570, EC 2.7.4.6). Catalysed by nucleoside-diphosphate kinase: 104024301, 104025919, NME6, 104033984, NME7; adenylate/nucleoside-diphosphate kinase: AK9.

## Reaction sequence 3
Step 1: Tetrahydrofolate => 5,10-Methylenetetrahydrofolate. 5,10-Methylenetetrahydrofolate + Glycine + H2O <=> Tetrahydrofolate + L-Serine (R00945, EC 2.1.2.1). Catalysed by glycine hydroxymethyltransferase: SHMT1 (104029730).
Step 2: 5,10-Methylenetetrahydrofolate <=> 5,10-Methenyltetrahydrofolate. 5,10-Methylenetetrahydrofolate + NADP+ <=> 5,10-Methenyltetrahydrofolate + NADPH (R01220, EC 1.5.1.5). Catalysed by methylenetetrahydrofolate dehydrogenase (NADP+) / methenyltetrahydrofolate cyclohydrolase / formyltetrahydrofolate synthetase: MTHFD1 (104035134). Alternatively: 5,10-Methylenetetrahydrofolate + NAD+ <=> 5,10-Methenyltetrahydrofolate + NADH (R01218, EC 1.5.1.15). Catalysed by methylenetetrahydrofolate dehydrogenase(NAD+) / 5,10-methenyltetrahydrofolate cyclohydrolase: MTHFD2 (104025022), MTHFD2L (104031754).
Step 3: 5,10-Methenyltetrahydrofolate <=> 10-Formyltetrahydrofolate. 5,10-Methenyltetrahydrofolate + H2O <=> 10-Formyltetrahydrofolate + H+ (R01655, EC 3.5.4.9). Catalysed by methylenetetrahydrofolate dehydrogenase (NADP+) / methenyltetrahydrofolate cyclohydrolase / formyltetrahydrofolate synthetase: MTHFD1; methylenetetrahydrofolate dehydrogenase(NAD+) / 5,10-methenyltetrahydrofolate cyclohydrolase: MTHFD2, MTHFD2L.
Step 4: 10-Formyltetrahydrofolate => Tetrahydrofolate. Tetrahydrofolate + Formate + ATP <=> ADP + Orthophosphate + 10-Formyltetrahydrofolate (R00943, EC 6.3.4.3). Catalysed by methylenetetrahydrofolate dehydrogenase (NADP+) / methenyltetrahydrofolate cyclohydrolase / formyltetrahydrofolate synthetase: MTHFD1.

## Reaction sequence 4
Step 1: L-Glutamate => gamma-L-Glutamyl-L-cysteine. ATP + L-Glutamate + L-Cysteine <=> ADP + Orthophosphate + gamma-L-Glutamyl-L-cysteine (R00894, EC 6.3.2.2). Catalysed by glutamate---cysteine ligase catalytic subunit: GCLC (104030179); glutamate---cysteine ligase regulatory subunit: GCLM (104023807).
Step 2: gamma-L-Glutamyl-L-cysteine => Glutathione. ATP + gamma-L-Glutamyl-L-cysteine + Glycine <=> ADP + Orthophosphate + Glutathione (R00497, EC 6.3.2.3). Catalysed by glutathione synthase: GSS (104036692).

## Reaction sequence 5 (genes listed for only part of it)
Step 1: L-Glutamate => L-Glutamyl-tRNA(Glu). tRNA(Glu) + L-Glutamate + ATP <=> L-Glutamyl-tRNA(Glu) + Diphosphate + AMP (R05578, EC 6.1.1.17). Catalysed by glutamyl-tRNA synthetase: EARS2 (104023948); bifunctional glutamyl/prolyl-tRNA synthetase: EPRS1 (104030426).
Step 2: L-Glutamyl-tRNA(Glu) => (S)-4-Amino-5-oxopentanoate. Reaction R04109. No gene is listed for this step.
Step 3: (S)-4-Amino-5-oxopentanoate => 5-Aminolevulinate. Reaction R02272. No gene is listed for this step.
Step 4: 5-Aminolevulinate => Porphobilinogen. 2 5-Aminolevulinate <=> Porphobilinogen + 2 H2O (R00036, EC 4.2.1.24). Catalysed by porphobilinogen synthase: ALAD (104023929).
Step 5: Porphobilinogen => Hydroxymethylbilane. 4 Porphobilinogen + H2O <=> Hydroxymethylbilane + 4 Ammonia (R00084, EC 2.5.1.61). Catalysed by hydroxymethylbilane synthase: HMBS (104027735).
Step 6: Hydroxymethylbilane => Uroporphyrinogen III. Hydroxymethylbilane <=> Uroporphyrinogen III + H2O (R03165, EC 4.2.1.75). Catalysed by uroporphyrinogen-III synthase: UROS (104033277).
Step 7: Uroporphyrinogen III => Coproporphyrinogen III. Uroporphyrinogen III <=> Coproporphyrinogen III + 4 CO2 (R03197, EC 4.1.1.37). Catalysed by uroporphyrinogen decarboxylase: UROD (104035055).
Step 8: Coproporphyrinogen III => Protoporphyrinogen IX. Coproporphyrinogen III + Oxygen <=> Protoporphyrinogen IX + 2 CO2 + 2 H2O (R03220, EC 1.3.3.3). Catalysed by coproporphyrinogen III oxidase: CPOX (104037498).
Step 9: Protoporphyrinogen IX => Protoporphyrin. Reaction R03222 or R09489 or R12605. No gene is listed for this step.
Step 10: Protoporphyrin => Heme. Protoporphyrin + Fe2+ <=> Heme + 2 H+ (R00310, EC 4.98.1.1). Catalysed by protoporphyrin/coproporphyrin ferrochelatase: FECH (104023810).

## Reaction sequence 6 (genes listed for only part of it)
Step 1: 4-Hydroxybenzoate + all-trans-Polyprenyl diphosphate => 4-Hydroxy-3-polyprenylbenzoate. Reaction R05000. No gene is listed for this step.
Step 2: 4-Hydroxy-3-polyprenylbenzoate => 3,4-Dihydroxy-5-polyprenylbenzoate. 4-Hydroxy-3-polyprenylbenzoate + 2 Reduced [2Fe-2S] ferredoxin + Oxygen + 2 H+ <=> 3,4-Dihydroxy-5-polyprenylbenzoate + 2 Oxidized [2Fe-2S] ferredoxin + H2O (R08770, EC 1.14.15.45). Catalysed by 4-hydroxy-3-polyprenylbenzoate 5-hydroxylase / 2-methoxy-6-polyprenylphenol 4-hydroxylase: COQ6 (104024873).
Step 3: 3,4-Dihydroxy-5-polyprenylbenzoate => 3-Methoxy-4-hydroxy-5-polyprenylbenzoate. 3,4-Dihydroxy-5-polyprenylbenzoate + S-Adenosyl-L-methionine <=> 3-Methoxy-4-hydroxy-5-polyprenylbenzoate + S-Adenosyl-L-homocysteine (R08771, EC 2.1.1.114). Catalysed by polyprenyldihydroxybenzoate methyltransferase / 3-demethylubiquinol 3-O-methyltransferase: COQ3 (104030505).
Step 4: 3-Methoxy-4-hydroxy-5-polyprenylbenzoate => 2-Polyprenyl-6-methoxyphenol. 3-Methoxy-4-hydroxy-5-polyprenylbenzoate <=> 2-Polyprenyl-6-methoxyphenol + CO2 (R08772, EC 4.1.1.130). Catalysed by 4-hydroxy-3-methoxy-5-polyprenylbenzoate decarboxylase: COQ4 (104030851).
Step 5: 2-Polyprenyl-6-methoxyphenol => 2-Methoxy-6-all-trans-polyprenyl-1,4-benzoquinol. 2-Polyprenyl-6-methoxyphenol + 2 Reduced [2Fe-2S] ferredoxin + Oxygen + 2 H+ <=> 2-Methoxy-6-all-trans-polyprenyl-1,4-benzoquinol + 2 Oxidized [2Fe-2S] ferredoxin + H2O (R13426, EC 1.14.15.46). Catalysed by 4-hydroxy-3-polyprenylbenzoate 5-hydroxylase / 2-methoxy-6-polyprenylphenol 4-hydroxylase: COQ6.
Step 6: 2-Methoxy-6-all-trans-polyprenyl-1,4-benzoquinol => 5-Methoxy-2-methyl-3-(all-trans-polyprenyl)benzene-1,4-diol. S-Adenosyl-L-methionine + 2-Methoxy-6-all-trans-polyprenyl-1,4-benzoquinol <=> S-Adenosyl-L-homocysteine + 5-Methoxy-2-methyl-3-(all-trans-polyprenyl)benzene-1,4-diol (R09737, EC 2.1.1.201). Catalysed by 2-methoxy-6-polyprenyl-1,4-benzoquinol methylase: COQ5 (104025024).
Step 7: 5-Methoxy-2-methyl-3-(all-trans-polyprenyl)benzene-1,4-diol => 2-Polyprenyl-3-methyl-6-methoxy-1,4-benzoquinone. Reaction R13456. No gene is listed for this step.
Step 8: 2-Polyprenyl-3-methyl-6-methoxy-1,4-benzoquinone => 2-Polyprenyl-3-methyl-5-hydroxy-6-methoxy-1,4-benzoquinone. 2-Polyprenyl-3-methyl-6-methoxy-1,4-benzoquinone + NADH + Oxygen <=> 2-Polyprenyl-3-methyl-5-hydroxy-6-methoxy-1,4-benzoquinone + NAD+ + H2O (R13408, EC 1.14.13.253). Catalysed by 3-demethoxyubiquinone 3-hydroxylase (NADH): COQ7 (104033848).
Step 9: 2-Polyprenyl-3-methyl-5-hydroxy-6-methoxy-1,4-benzoquinone => Ubiquinone. 2-Polyprenyl-3-methyl-5-hydroxy-6-methoxy-1,4-benzoquinone + S-Adenosyl-L-methionine <=> Ubiquinone + S-Adenosyl-L-homocysteine (R08781, EC 2.1.1.64). Catalysed by polyprenyldihydroxybenzoate methyltransferase / 3-demethylubiquinol 3-O-methyltransferase: COQ3.

## Reaction sequence 7 (genes listed for only part of it)
Step 1: D-Glucose 1-phosphate => UDP-glucose. UTP + D-Glucose 1-phosphate <=> Diphosphate + UDP-glucose (R00289, EC 2.7.7.9). Catalysed by UTP--glucose-1-phosphate uridylyltransferase: UGP2 (104036576).
Step 2: UDP-glucose => UDP-glucuronate. UDP-glucose + H2O + 2 NAD+ <=> UDP-glucuronate + 2 NADH + 2 H+ (R00286, EC 1.1.1.22). Catalysed by UDPglucose 6-dehydrogenase: UGDH (104030172).
Step 3: UDP-glucuronate => beta-D-Glucuronoside. UDP-glucuronate + ROH <=> UDP + beta-D-Glucuronoside (R01383, EC 2.4.1.17). Catalysed by glucuronosyltransferase: 104025615, 104029472, 104038409, 104038410, 104038996.
Step 4: beta-D-Glucuronoside => D-Glucuronate. Reaction R01478. No gene is listed for this step.
Step 5: D-Glucuronate => L-Gulonate. L-Gulonate + NADP+ <=> D-Glucuronate + NADPH + H+ (R01481, EC 1.1.1.2). Catalysed by alcohol dehydrogenase (NADP+): AKR1A1 (104035690).
Step 6: L-Gulonate => L-Gulono-1,4-lactone. L-Gulono-1,4-lactone + H2O <=> L-Gulonate (R02933, EC 3.1.1.17). Catalysed by gluconolactonase: 104025738, 104034536.
Step 7: L-Gulono-1,4-lactone => Ascorbate. L-Gulono-1,4-lactone + Oxygen <=> L-xylo-Hexulonolactone + Hydrogen peroxide (R03184, EC 1.1.3.8). Catalysed by L-gulonolactone oxidase: 104037026. Then: Ascorbate <=> L-xylo-Hexulonolactone (R00647). Non-enzymatic. Alternatively: L-Gulono-1,4-lactone + Oxygen <=> Ascorbate + Hydrogen peroxide (R10053, EC 1.1.3.8). Catalysed by L-gulonolactone oxidase: 104037026.

## Reaction sequence 8 (genes listed for only part of it)
Step 1: L-Tryptophan => L-Formylkynurenine. L-Tryptophan + Oxygen <=> L-Formylkynurenine (R00678, EC 1.13.11.11, 1.13.11.52). Catalysed by tryptophan 2,3-dioxygenase: TDO2 (104029914); indoleamine 2,3-dioxygenase: 104023850.
Step 2: L-Formylkynurenine => L-Kynurenine. Reaction R01959. No gene is listed for this step.
Step 3: L-Kynurenine => 3-Hydroxy-L-kynurenine. L-Kynurenine + Oxygen + NADPH + H+ <=> 3-Hydroxy-L-kynurenine + NADP+ + H2O (R01960, EC 1.14.13.9). Catalysed by kynurenine 3-monooxygenase: KMO (104028935).
Step 4: 3-Hydroxy-L-kynurenine => 3-Hydroxyanthranilate. 3-Hydroxy-L-kynurenine + H2O <=> 3-Hydroxyanthranilate + L-Alanine (R02668, EC 3.7.1.3). Catalysed by kynureninase: KYNU (104030389).
Step 5: 3-Hydroxyanthranilate => 2-Amino-3-carboxymuconate semialdehyde. 3-Hydroxyanthranilate + Oxygen <=> 2-Amino-3-carboxymuconate semialdehyde (R02665, EC 1.13.11.6). Catalysed by 3-hydroxyanthranilate 3,4-dioxygenase: HAAO (104036599).
Step 6: 2-Amino-3-carboxymuconate semialdehyde => Quinolinate. Quinolinate + H2O <=> 2-Amino-3-carboxymuconate semialdehyde (R04293). Non-enzymatic.
Step 7: Quinolinate => Nicotinate D-ribonucleotide. Reaction R03348. No gene is listed for this step.
Step 8: Nicotinate D-ribonucleotide => Deamino-NAD+. ATP + Nicotinate D-ribonucleotide <=> Diphosphate + Deamino-NAD+ (R03005, EC 2.7.7.1, 2.7.7.18). Catalysed by nicotinamide mononucleotide adenylyltransferase: NMNAT1 (104035769), NMNAT3 (104038163), NMNAT2 (104038558).
Step 9: Deamino-NAD+ => NAD+. ATP + Deamino-NAD+ + L-Glutamine + H2O <=> AMP + Diphosphate + NAD+ + L-Glutamate (R00257, EC 6.3.5.1). Catalysed by NAD+ synthase (glutamine-hydrolysing): NADSYN1 (104028518).

## Reaction sequence 9 (genes listed for only part of it)
Step 1: Octanoyl-[acp] => [Lipoyl-carrier protein E2]-N6-octanoyl-L-lysine. Octanoyl-[acp] + Lipoyl-carrier protein E2 <=> [Lipoyl-carrier protein E2]-N6-octanoyl-L-lysine + Acyl-carrier protein (R12427, EC 2.3.1.181). Catalysed by lipoyltransferase 1: LIPT1 (104032460).
Step 2: [Lipoyl-carrier protein E2]-N6-octanoyl-L-lysine => Enzyme N6-(dihydrolipoyl)lysine. [Lipoyl-carrier protein E2]-N6-octanoyl-L-lysine + [Fe-S] cluster scaffold protein carrying a [4Fe-4S]2+ cluster + 2 S-Adenosyl-L-methionine + 2 Reduced [2Fe-2S] ferredoxin + 8 H+ <=> Enzyme N6-(dihydrolipoyl)lysine + [Fe-S] cluster scaffold protein + 2 Hydrogen sulfide + 4 Fe2+ + 2 L-Methionine + 2 5'-Deoxyadenosine + 2 Oxidized [2Fe-2S] ferredoxin (R12423, EC 2.8.1.8). Catalysed by lipoyl synthase: LIAS (104025473).
Step 3: From the substrate of step 1: Octanoyl-[acp] => [Glycine cleavage system H]-N6-octanoyl-L-lysine. Reaction R12428. No gene is listed for this step.
Step 4: [Glycine cleavage system H]-N6-octanoyl-L-lysine => Dihydrolipoylprotein. [Glycine cleavage system H]-N6-octanoyl-L-lysine + [Fe-S] cluster scaffold protein carrying a [4Fe-4S]2+ cluster + 2 S-Adenosyl-L-methionine + 2 Reduced [2Fe-2S] ferredoxin + 8 H+ <=> Dihydrolipoylprotein + [Fe-S] cluster scaffold protein + 2 Hydrogen sulfide + 4 Fe2+ + 2 L-Methionine + 2 5'-Deoxyadenosine + 2 Oxidized [2Fe-2S] ferredoxin (R12424, EC 2.8.1.8). Catalysed by lipoyl synthase: LIAS.

## Reaction sequence 10 (genes listed for only part of it)
Step 1: GTP => (8S)-3',8-Cyclo-7,8-dihydroguanosine 5'-triphosphate. GTP + S-Adenosyl-L-methionine + Reduced acceptor <=> (8S)-3',8-Cyclo-7,8-dihydroguanosine 5'-triphosphate + 5'-Deoxyadenosine + L-Methionine + Acceptor (R09394, EC 4.1.99.22). Catalysed by GTP 3',8-cyclase / cyclic pyranopterin monophosphate synthase: MOCS1 (104025097).
Step 2: (8S)-3',8-Cyclo-7,8-dihydroguanosine 5'-triphosphate => Precursor Z. (8S)-3',8-Cyclo-7,8-dihydroguanosine 5'-triphosphate + H2O <=> Precursor Z + Diphosphate (R11372, EC 4.6.1.17). Catalysed by GTP 3',8-cyclase / cyclic pyranopterin monophosphate synthase: MOCS1.
Step 3: Precursor Z => Molybdopterin. Precursor Z + 2 Thiocarboxy-[sulfur-carrier protein] <=> Molybdopterin + 2 Sulfur-carrier protein (R09395, EC 2.8.1.12). Catalysed by molybdopterin synthase catalytic subunit: 104026395.
Step 4: Molybdopterin => Adenylated molybdopterin. Reaction R09726. No gene is listed for this step.
Step 5: Adenylated molybdopterin => Molybdoenzyme molybdenum cofactor. Reaction R09735. No gene is listed for this step.

## Further reactions
Malonyl-[acp] methyl ester => 3-Ketoglutaryl-[acp] methyl ester. Malonyl-[acp] methyl ester + Malonyl-[acyl-carrier protein] <=> 3-Ketoglutaryl-[acp] methyl ester + CO2 + Acyl-carrier protein (R10115, EC 2.3.1.179). Catalysed by 3-oxoacyl-[acyl-carrier-protein] synthase II: OXSM (104025692).
Glutaryl-[acp] methyl ester => 3-Ketopimeloyl-[acp] methyl ester. Glutaryl-[acp] methyl ester + Malonyl-[acyl-carrier protein] <=> 3-Ketopimeloyl-[acp] methyl ester + CO2 + Acyl-carrier protein (R10119, EC 2.3.1.179). Catalysed by 3-oxoacyl-[acyl-carrier-protein] synthase II: OXSM.
Riboflavin => FMN. ATP + Riboflavin <=> ADP + FMN (R00549, EC 2.7.1.26). Catalysed by riboflavin kinase: 104023988, RFK (104031057).
FMN => FAD. ATP + FMN <=> Diphosphate + FAD (R00161, EC 2.7.7.2). Catalysed by FAD synthetase: FLAD1 (104028545).
5-Methoxy-2-methyl-3-(all-trans-polyprenyl)benzene-1,4-diol => 3-Demethylubiquinol. 5-Methoxy-2-methyl-3-(all-trans-polyprenyl)benzene-1,4-diol + Reduced acceptor + Oxygen <=> 3-Demethylubiquinol + Acceptor + H2O (R12067, EC 1.14.99.60). Catalysed by 3-demethoxyubiquinol 3-hydroxylase: COQ7.
Cob(II)yrinate a,c diamide => Adenosyl cobyrinate a,c diamide. 2 ATP + 2 Cob(II)yrinate a,c diamide + [Reduced NADPH---hemoprotein reductase] <=> 2 Triphosphate + 2 Adenosyl cobyrinate a,c diamide + [Oxidized NADPH---hemoprotein reductase] (R12184, EC 2.5.1.17). Catalysed by cob(I)alamin adenosyltransferase: MMAB (104034429).
Coproporphyrin III => Fe-coproporphyrin III. Fe-coproporphyrin III + 2 H+ <=> Coproporphyrin III + Fe2+ (R11329, EC 4.99.1.9). Catalysed by protoporphyrin/coproporphyrin ferrochelatase: FECH.
D-Fructose 6-phosphate => D-Mannose 6-phosphate. D-Mannose 6-phosphate <=> D-Fructose 6-phosphate (R00772, EC 5.3.1.8). Catalysed by mannose-6-phosphate isomerase: MPI (104033688).
D-Mannose 6-phosphate <=> D-Mannose 1-phosphate (R01818, EC 5.4.2.8). Catalysed by phosphomannomutase: PMM1 (104025054), PMM2 (104031573).
D-Mannose 1-phosphate => GDP-mannose. GTP + D-Mannose 1-phosphate <=> Diphosphate + GDP-mannose (R00885, EC 2.7.7.13). Catalysed by mannose-1-phosphate guanylyltransferase: GMPPA (104036665).
Glycine => 5-Aminolevulinate. Succinyl-CoA + Glycine <=> 5-Aminolevulinate + CoA + CO2 (R00830, EC 2.3.1.37). Catalysed by 5-aminolevulinate synthase: ALAS1 (104027090).
Dihydrofolate <=> Tetrahydrofolate. Tetrahydrofolate + NAD+ <=> Dihydrofolate + NADH + H+ (R00936, EC 1.5.1.3). Catalysed by dihydrofolate reductase: DHFR (104036704).
Dihydrofolate <=> Tetrahydrofolate. Tetrahydrofolate + NADP+ <=> Dihydrofolate + NADPH + H+ (R00939, EC 1.5.1.3). Catalysed by dihydrofolate reductase: DHFR.
2-Oxo-3-hydroxy-4-phosphobutanoate <=> O-Phospho-4-hydroxy-L-threonine. O-Phospho-4-hydroxy-L-threonine + 2-Oxoglutarate <=> 2-Oxo-3-hydroxy-4-phosphobutanoate + L-Glutamate (R05085, EC 2.6.1.52). Catalysed by phosphoserine aminotransferase: PSAT1 (104025122).
(R)-4'-Phosphopantothenoyl-L-cysteine => Pantetheine 4'-phosphate. (R)-4'-Phosphopantothenoyl-L-cysteine <=> Pantetheine 4'-phosphate + CO2 (R03269, EC 4.1.1.36). Catalysed by phosphopantothenoylcysteine decarboxylase: PPCDC (104031897).
Thiamin monophosphate => Thiamine. Thiamin monophosphate + H2O <=> Thiamine + Orthophosphate (R02135, EC 3.1.3.1). Catalysed by alkaline phosphatase: 104033373, 104033374.
(S)-Dihydroorotate => Orotate. (S)-Dihydroorotate + Quinone <=> Orotate + Hydroquinone (R01868, EC 1.3.5.2). Catalysed by dihydroorotate dehydrogenase: DHODH (104034979).
Orotate + 5-Phospho-alpha-D-ribose 1-diphosphate => Orotidine 5'-phosphate. Orotidine 5'-phosphate + Diphosphate <=> Orotate + 5-Phospho-alpha-D-ribose 1-diphosphate (R01870, EC 2.4.2.10). Catalysed by uridine monophosphate synthetase: UMPS (104028013).
Orotidine 5'-phosphate => UMP. Orotidine 5'-phosphate <=> UMP + CO2 (R00965, EC 4.1.1.23). Catalysed by uridine monophosphate synthetase: UMPS.
L-Valine <=> 3-Methyl-2-oxobutanoic acid. L-Valine + 2-Oxoglutarate <=> 3-Methyl-2-oxobutanoic acid + L-Glutamate (R01214, EC 2.6.1.42). Catalysed by branched-chain amino acid aminotransferase: BCAT1 (104025536).
Pantothenate => D-4'-Phosphopantothenate. ATP + Pantothenate <=> ADP + D-4'-Phosphopantothenate (R03018, EC 2.7.1.33). Catalysed by type II pantothenate kinase: PANK2 (104024333), PANK1 (104032822), 104038252, PANK3 (104038613).
3-Aminopropanal => beta-Alanine. 3-Aminopropanal + NAD+ + H2O <=> beta-Alanine + NADH + H+ (R00904, EC 1.2.1.3). Catalysed by aldehyde dehydrogenase (NAD+): ALDH2 (104024762), 104029134.
Dihydrolipoylprotein => Enzyme N6-(dihydrolipoyl)lysine. Dihydrolipoylprotein + Lipoyl-carrier protein E2 <=> Glycine cleavage system H + Enzyme N6-(dihydrolipoyl)lysine (R12432, EC 2.3.1.204). Catalysed by lipoyltransferase 1: LIPT1.
7,8-Dihydroneopterin 3'-triphosphate => 7,8-Dihydroneopterin. 7,8-Dihydroneopterin 3'-triphosphate + 3 H2O <=> 7,8-Dihydroneopterin + 3 Orthophosphate (R04620, EC 3.1.3.1). Catalysed by alkaline phosphatase: 104033373, 104033374.
Vitamin K1 epoxide => Phylloquinone. Phylloquinone + Oxidized dithiothreitol + H2O <=> Vitamin K1 epoxide + Dithiothreitol (R03511, EC 1.17.4.4). Catalysed by vitamin-K-epoxide reductase (warfarin-sensitive): VKORC1L1 (104027212).
Heme => Heme O. Heme + H2O + trans,trans-Farnesyl diphosphate <=> Heme O + Diphosphate (R07411, EC 2.5.1.141). Catalysed by heme o synthase: 104035515.
Heme O => Heme A. Heme O + H2O + 2 Acceptor <=> Heme A + 2 Reduced acceptor (R07412, EC 1.17.99.9). Catalysed by heme a synthase: COX15 (104023954).
GTP => 7,8-Dihydroneopterin 3'-triphosphate. GTP + H2O <=> 7,8-Dihydroneopterin 3'-triphosphate + Formate (R00424, EC 3.5.4.16). Catalysed by GTP cyclohydrolase IA: GCH1 (104032032).
7,8-Dihydroneopterin 3'-triphosphate => 6-Pyruvoyltetrahydropterin. 7,8-Dihydroneopterin 3'-triphosphate <=> 6-Pyruvoyltetrahydropterin + Triphosphate (R04286, EC 4.2.3.12). Catalysed by 6-pyruvoyltetrahydropterin/6-carboxytetrahydropterin synthase: PTS (104034456).
6-Pyruvoyltetrahydropterin => Tetrahydrobiopterin. Tetrahydrobiopterin + 2 NADP+ <=> 6-Pyruvoyltetrahydropterin + 2 NADPH + 2 H+ (R08208, EC 1.1.1.153). Catalysed by sepiapterin reductase: SPR (104032341).
2,3-Epoxymenaquinone => Menaquinone. 2,3-Epoxymenaquinone + Dithiothreitol <=> Menaquinone + Oxidized dithiothreitol + H2O (R09992, EC 1.17.4.4). Catalysed by vitamin-K-epoxide reductase (warfarin-sensitive): VKORC1L1.
NAD+ => NADP+. ATP + NAD+ <=> ADP + NADP+ (R00104, EC 2.7.1.23). Catalysed by NAD+ kinase: NADK (104025052), NADK2 (104030829).
Dihydrofolate <=> Folate. Dihydrofolate + NAD+ <=> Folate + NADH + H+ (R02235, EC 1.5.1.3). Catalysed by dihydrofolate reductase: DHFR.
Folate => Tetrahydrofolate. Tetrahydrofolate + 2 NAD+ <=> Folate + 2 NADH + 2 H+ (R00937, EC 1.5.1.3). Catalysed by dihydrofolate reductase: DHFR.
Folate => Tetrahydrofolate. Tetrahydrofolate + 2 NADP+ <=> Folate + 2 NADPH + 2 H+ (R00940, EC 1.5.1.3). Catalysed by dihydrofolate reductase: DHFR.
Dihydrofolate <=> Folate. Dihydrofolate + NADP+ <=> Folate + NADPH + H+ (R02236, EC 1.5.1.3). Catalysed by dihydrofolate reductase: DHFR.
Enzyme N6-(dihydrolipoyl)lysine <=> Enzyme N6-(lipoyl)lysine. Enzyme N6-(dihydrolipoyl)lysine + NAD+ <=> Enzyme N6-(lipoyl)lysine + NADH + H+ (R07618, EC 1.8.1.4). Catalysed by dihydrolipoyl dehydrogenase: DLD (104029250).
beta-Carotene => Retinal. beta-Carotene + Oxygen <=> 2 Retinal (R00032, EC 1.13.11.63). Catalysed by beta-carotene 15,15'-dioxygenase: BCO1 (104037861).
Pyridoxal <=> Pyridoxal phosphate. Pyridoxal phosphate + H2O <=> Pyridoxal + Orthophosphate (R00173, EC 3.1.3.74). Catalysed by pyridoxal phosphate phosphatase PHOSPHO2: PHOSPHO2 (104023761).
Pyridoxal <=> Pyridoxal phosphate. ATP + Pyridoxal <=> ADP + Pyridoxal phosphate (R00174, EC 2.7.1.35). Catalysed by pyridoxine kinase: PDXK (104037890).
L-Methionine => S-Adenosyl-L-methionine. Orthophosphate + Diphosphate + S-Adenosyl-L-methionine <=> ATP + L-Methionine + H2O (R00177, EC 2.5.1.6). Catalysed by S-adenosylmethionine synthetase: 104024197, MAT2B (104025355), MAT1A (104034135).
Cob(I)alamin => Cobamide coenzyme. ATP + Cob(I)alamin <=> Triphosphate + Cobamide coenzyme (R01492, EC 2.5.1.17). Catalysed by cob(I)alamin adenosyltransferase: MMAB.
Pyridoxine <=> Pyridoxine phosphate. ATP + Pyridoxine <=> ADP + Pyridoxine phosphate (R01909, EC 2.7.1.35). Catalysed by pyridoxine kinase: PDXK.
Pyridoxine <=> Pyridoxine phosphate. Pyridoxine + Orthophosphate <=> Pyridoxine phosphate + H2O (R01911, EC 3.1.3.74). Catalysed by pyridoxal phosphate phosphatase PHOSPHO2: PHOSPHO2.
Retinol <=> Retinal. Retinol + NAD+ <=> Retinal + NADH + H+ (R02124, EC 1.1.1.105). Catalysed by all-trans-retinol dehydrogenase (NAD+): SDR16C5 (104028914), 104032495.
3-(4-Hydroxyphenyl)pyruvate => Homogentisate. 3-(4-Hydroxyphenyl)pyruvate + Oxygen <=> Homogentisate + CO2 (R02521, EC 1.13.11.27). Catalysed by 4-hydroxyphenylpyruvate dioxygenase: HPD (104028831).
L-Cysteine => [Enzyme]-S-sulfanylcysteine. [Enzyme]-cysteine + L-Cysteine <=> [Enzyme]-S-sulfanylcysteine + L-Alanine (R07460, EC 2.8.1.7). Catalysed by cysteine desulfurase: NFS1 (104036637).
Retinol <=> Retinal. Retinol + NADP+ <=> Retinal + NADPH + H+ (R08379, EC 1.1.1.300). Catalysed by short-chain dehydrogenase/reductase 3: DHRS3 (104030284); retinol dehydrogenase 12: 104026176.
7,8-Dihydrobiopterin => Tetrahydrobiopterin. Tetrahydrobiopterin + NADP+ <=> 7,8-Dihydrobiopterin + NADPH + H+ (R11765, EC 1.5.1.3). Catalysed by dihydrofolate reductase: DHFR.
THF-polyglutamate => Tetrahydrofolate. THF-polyglutamate + (n-1) H2O <=> Tetrahydrofolate + (n-1) L-Glutamate (R04242, EC 3.4.19.9). Catalysed by gamma-glutamyl hydrolase: GGH (104025000).

This pathway is Biosynthesis of cofactors - Pelecanus crispus (Dalmatian pelican).
KEGG pathway pcri01240
Class: Pathway map

## Modules complete in this genome
Adenine ribonucleotide biosynthesis, IMP => ADP,ATP (M00049)
Pyrimidine ribonucleotide biosynthesis, UMP => UDP/UTP,CDP/CTP (M00052)
C1-unit interconversion, eukaryotes (M00141)
Glutathione biosynthesis, glutamate => glutathione (M00118)
Tetrahydrobiopterin biosynthesis, GTP => BH4 (M00842)
